One subsystem of bin80.mdl (vicru93/Community-scale-metabolic-modelling-in-AD), a genome-scale metabolic model of an organism or community that the file does not name: 4 reactions and 8 genes.
The model file names no subsystems; reactions are grouped by the subsystem or pathway that their identifiers have in BiGG, VMH, KEGG or MetaCyc, so a group may be only a fragment of its pathway.

reaction | equation | compartment | EC | gene rule | PMID
dTTP:alpha-D-glucose-1-phosphate thymidylyltransferase | Glucose-1-phosphate + TTP -> PPi + dTDPglucose | cytosol | 2.7.7.24 | bin80.fa_assembly.RAST.CDS.199_mRNA and bin80.fa_assembly.RAST.CDS.199 | -
dTDPglucose 4,6-hydro-lyase | dTDPglucose -> H2O + dTDP-4-oxo-6-deoxy-D-glucose | cytosol | 4.2.1.46 | bin80.fa_assembly.RAST.CDS.933 and bin80.fa_assembly.RAST.CDS.933_mRNA | -
dTDP-4-dehydro-6-deoxy-D-glucose 3,5-epimerase | dTDP-4-oxo-6-deoxy-D-glucose <-> dTDP-4-oxo-L-rhamnose | cytosol | 5.1.3.13 | bin80.fa_assembly.RAST.CDS.934_mRNA and bin80.fa_assembly.RAST.CDS.934 | -
dTDP-6-deoxy-L-mannose:NADP+ 4-oxidoreductase | NADP + dTDP-rhamnose <-> NADPH + H+ + dTDP-4-oxo-L-rhamnose | cytosol | 1.1.1.133 | bin80.fa_assembly.RAST.CDS.932 and bin80.fa_assembly.RAST.CDS.932_mRNA | -

Genes: bin80.fa_assembly.RAST.CDS.934_mRNA, bin80.fa_assembly.RAST.CDS.934, bin80.fa_assembly.RAST.CDS.933, bin80.fa_assembly.RAST.CDS.933_mRNA, bin80.fa_assembly.RAST.CDS.199_mRNA, bin80.fa_assembly.RAST.CDS.199, bin80.fa_assembly.RAST.CDS.932, bin80.fa_assembly.RAST.CDS.932_mRNA

Subsystem: Streptomycin biosynthesis